Nucleotide sugar metabolism in Escherichia coli KTE177
Subsystem of AGORA2 Escherichia coli KTE177, a genome-scale metabolic model of Escherichia coli KTE177, version 2.01. It holds 6 reactions and 18 genes.

1. GTP:alpha-D-glucose-1-phosphate guanylyltransferase
   D-Glucose 1-phosphate + GTP + H+ => GDP-glucose + Diphosphate  (cytosol)
   Genes: WKU_RS18715 or WP_000011612.1

2. CDP-3,6-dideoxy-D-glucose 2-epimerase
   CDP-3,6-dideoxy-D-glucose <=> CDP-3,6-dideoxy-D-mannose  (cytosol)
   Genes: WKU_RS13140 or WP_001306792.1 or WP_000734414.1 or WKU_RS03985

3. ADP:glucose-1-phosphate adenylyltransferase
   ADP + D-Glucose 1-phosphate + H+ <=> ADP alpha-D-glucoside(2-) + phosphate  (cytosol)
   Genes: WP_001090392.1

4. Glucose-1-Phosphate Thymidylyltransferase, EC 2.7.7.24
   dTTP + D-Glucose 1-phosphate + H+ => dTDP-glucose(2-) + Diphosphate  (cytosol)
   Genes: WP_000676063.1 or WKU_RS08270 or WP_000166786.1 or WKU_RS03970 or WKU_RS0123685

5. DTDPglucose 4, 6-Dehydratase, EC 4.2.1.46
   dTDP-glucose(2-) => dTDP-4-dehydro-6-deoxy-alpha-D-glucose(2-) + H2O  (cytosol)
   Genes: WP_000699467.1 or WKU_RS08260 or WKU_RS03975 or WP_001226594.1

6. ATP:D-ribose-5-phosphate 1-phosphotransferase
   ATP + alpha-D-Ribose 5-phosphate <=> ADP + H+ + D-Ribose 1,5-bisphosphate  (cytosol)
   Genes: WP_000068076.1 or WKU_RS17145